548476.3 (emmamglass/ProbioticsAndWomensHealth): Nitrotoluene degradation
Organism: Corynebacterium aurimucosum ATCC 700975
3 reactions and 1 gene.
The model file names no subsystems; reactions are grouped by the subsystem or pathway that their identifiers have in BiGG, VMH, KEGG or MetaCyc, so a group may be only a fragment of its pathway.
The model names genes by KEGG entries, such as car:cauri_1492. These are probably homologs, not this organism's own genes.

- Trinitrotoluene + 2 NADPH + 2 H+ ⇌ 4-Hydroxylamino-2,6-dinitrotoluene + H2O + 2 NADP in the cytosol. rxn07804 (EC 1.-.-.-), encoded by car:cauri_1492.
- 2 NADH + 2 H+ + Trinitrotoluene ⇌ H2O + 2 NAD + 4-Hydroxylamino-2,6-dinitrotoluene in the cytosol. rxn07807 (EC 1.-.-.-), encoded by car:cauri_1492.
- 2 NADH + 2 H+ + Trinitrotoluene ⇌ 2-Hydroxylamino-4,6-dinitrotoluene + H2O + 2 NAD in the cytosol. rxn07832 (EC 1.-.-.-), encoded by car:cauri_1492.